One subsystem of SRR22360818_bin.16 (ParkinsonLab/Chicken_microbiome), a genome-scale metabolic model of an organism or community that the file does not name: 4 reactions and 1 gene.

1. Anaerobic Adenosine desoxribonucleotide-triphosphate reductase, EC 1.1.98.6
   H+ + ATP + Formate -> H2O + CO2 + dATP  (cytosol)
   Genes: k141_69841_2030_6

2. Anaerobic Cytosine desoxribonucleotide-triphosphate reductase, EC 1.1.98.6
   H+ + Formate + CTP -> H2O + CO2 + dCTP  (cytosol)
   Genes: k141_69841_2030_6

3. Anaerobic Guanine desoxribonucleotide-triphosphate reductase, EC 1.1.98.6
   H+ + Formate + GTP -> H2O + CO2 + dGTP  (cytosol)
   Genes: k141_69841_2030_6

4. Anaerobic Uridine desoxribonucleotide-triphosphate reductase, EC 1.1.98.6
   H+ + Formate + UTP -> H2O + CO2 + dUTP  (cytosol)
   Genes: k141_69841_2030_6

Subsystem: pyrimidine deoxyribonucleotides de novo biosynthesis II